One subsystem of Pseudoalteromonas_haloplanktis_TAC125_SEED_model (yw595/SEED), a genome-scale metabolic model of Pseudoalteromonas translucida TAC125: 3 reactions and 104 genes.

reaction | equation | compartment | EC | gene rule | PMID
Protein biosynthesis | -> Protein biosynthesis | cytosol | - | (peg.494 and peg.1249 and peg.61 and peg.62 and peg.2068 and peg.2069 and peg.2896 and peg.2897 and peg.2254 and peg.1102 and peg.2194 and peg.1220 and peg.884 and peg.336 and peg.1839 and peg.1929 and peg.1930 and peg.2553 and peg.2554 and peg.519 and peg.1197 and peg.2370 and peg.2403 and peg.2404 and peg.2405 and peg.2407 and peg.2408 and peg.2409 and peg.2410 and peg.2411 and peg.2412 and peg.2413 and peg.2414 and peg.2415 and peg.2416 and peg.2164 and peg.33 and peg.2855 and peg.1712 and peg.2137 and peg.1109 and peg.2557 and peg.1356 and peg.1003 and peg.16 and peg.17 and peg.8 and peg.9 and peg.507 and peg.3174 and peg.606 and peg.2539 and peg.2714 and peg.2715 and peg.2000 and peg.1307 and peg.228 and peg.229 and peg.230 and peg.231 and peg.232 and peg.233 and peg.234 and peg.235 and peg.236 and peg.237 and peg.238 and peg.10 and peg.1563 and peg.627 and peg.3310 and peg.1560 and peg.2910 and peg.2911) or (peg.494 and peg.1249 and peg.61 and peg.62 and peg.2068 and peg.2069 and peg.2896 and peg.2897 and peg.2254 and peg.1102 and peg.2194 and peg.1220 and peg.884 and peg.336 and peg.1839 and peg.1929 and peg.1930 and peg.2553 and peg.2554 and peg.2503 and peg.1197 and peg.2370 and peg.2403 and peg.2404 and peg.2405 and peg.2407 and peg.2408 and peg.2409 and peg.2410 and peg.2411 and peg.2412 and peg.2413 and peg.2414 and peg.2415 and peg.2416 and peg.2164 and peg.33 and peg.2855 and peg.1712 and peg.2137 and peg.1109 and peg.2557 and peg.1356 and peg.1003 and peg.16 and peg.17 and peg.8 and peg.9 and peg.507 and peg.3174 and peg.606 and peg.2539 and peg.2714 and peg.2715 and peg.2000 and peg.1307 and peg.228 and peg.229 and peg.230 and peg.231 and peg.232 and peg.233 and peg.234 and peg.235 and peg.236 and peg.237 and peg.238 and peg.10 and peg.1563 and peg.627 and peg.3310 and peg.1560 and peg.2910 and peg.2911) | -
DNA replication | -> DNA replication | cytosol | - | (peg.15 and peg.1199 and peg.2818 and peg.2820 and peg.12 and peg.13 and peg.2256 and peg.882 and peg.1469 and peg.207 and peg.1457 and peg.1459 and peg.1373 and peg.1613 and peg.970 and peg.2116 and peg.334) or (peg.15 and peg.1199 and peg.2818 and peg.2820 and peg.2070 and peg.13 and peg.2256 and peg.882 and peg.1469 and peg.207 and peg.1457 and peg.1459 and peg.1373 and peg.1613 and peg.970 and peg.2116 and peg.334) | -
RNA transcription | -> RNA transcription | cytosol | - | peg.333 and peg.60 and peg.11 and peg.1947 and peg.1562 and peg.797 and peg.1996 and peg.596 and peg.2854 and peg.2402 and peg.355 | -

Genes: peg.494, peg.1249, peg.61, peg.62, peg.2068, peg.2069, peg.2896, peg.2897, peg.2254, peg.1102, peg.2194, peg.1220, peg.884, peg.336, peg.1839, peg.1929, peg.1930, peg.2553, peg.2554, peg.519, peg.1197, peg.2370, peg.2403, peg.2404, peg.2405, peg.2407, peg.2408, peg.2409, peg.2410, peg.2411, peg.2412, peg.2413, peg.2414, peg.2415, peg.2416, peg.2164, peg.33, peg.2855, peg.1712, peg.2137, peg.1109, peg.2557, peg.1356, peg.1003, peg.16, peg.17, peg.8, peg.9, peg.507, peg.3174, peg.606, peg.2539, peg.2714, peg.2715, peg.2000, peg.1307, peg.228, peg.229, peg.230, peg.231, peg.232, peg.233, peg.234, peg.235, peg.236, peg.237, peg.238, peg.10, peg.1563, peg.627, peg.3310, peg.1560, peg.2910, peg.2911, peg.2503, peg.15, peg.1199, peg.2818, peg.2820, peg.12, peg.13, peg.2256, peg.882, peg.1469, peg.207, peg.1457, peg.1459, peg.1373, peg.1613, peg.970, peg.2116, peg.334, peg.2070, peg.333, peg.60, peg.11, peg.1947, peg.1562, peg.797, peg.1996, peg.596, peg.2854, peg.2402, peg.355

Subsystem: Macromolecule biosynthesis